One subsystem of Gut microbiome atlas model msp_0216, a genome-scale metabolic model of Odoribacter laneus (metagenomic species pangenome msp_0216): 12 reactions.
The model file names no subsystems; reactions are grouped by the subsystem or pathway that their identifiers have in BiGG, VMH, KEGG or MetaCyc, so a group may be only a fragment of its pathway.

1. rxn00735, EC 1.1.1.85
   NADH + CO2 + 2-Oxobutyrate ⇌ NAD + D-erythro-3-Methylmalate  (cytosol)

2. rxn02751
   H2O + Citraconate ⇌ D-erythro-3-Methylmalate  (cytosol)

3. 3-Carboxy-3-hydroxy-4-methylpentanoate 3-methyl-2-oxobutanoate-lyase, EC 2.3.3.13, 4.1.3.12
   H2O + Acetyl-CoA + 3-Methyl-2-oxobutanoate → CoA + H+ + 2-Isopropylmalate  (cytosol)

4. 2-Isopropylmalate hydro-lyase, EC 4.2.1.33
   2-Isopropylmalate ⇌ H2O + 2-Isopropylmaleate  (cytosol)

5. 3-Isopropylmalate hydro-lyase, EC 4.2.1.33
   3-Isopropylmalate ⇌ H2O + 2-Isopropylmaleate  (cytosol)

6. (R)-2-Methylmalate hydro-lyase, EC 4.2.1.35
   D-Citramalate ⇌ H2O + Citraconate  (cytosol)

7. 3-Isopropylmalate:NAD+ oxidoreductase, EC 1.1.1.85
   NAD + 3-Isopropylmalate ⇌ NADH + H+ + 2-isopropyl-3-oxosuccinate  (cytosol)

8. (R)-2,3-Dihydroxy-3-methylbutanoate:NADP+ oxidoreductase, EC 1.1.1.86
   NADPH + H+ + 2-Oxo-3-hydroxyisovalerate → NADP + 2,3-Dihydroxy-isovalerate  (cytosol)

9. 2-aceto-2-hydroxybutanoate synthase, EC 4.1.3.18
   Pyruvate + H+ + 2-Oxobutyrate → CO2 + 2-Aceto-2-hydroxybutanoate  (cytosol)

10. (S)-2-Aceto-2-hydroxybutanoate:NADP+ oxidoreductase (isomerizing), EC 1.1.1.86, 5.4.99.3
   2-Aceto-2-hydroxybutanoate ⇌ (R)-3-Hydroxy-3-methyl-2-oxopentanoate  (cytosol)

11. (R)-2,3-Dihydroxy-3-methylpentanoate:NADP+ oxidoreductase, EC 1.1.1.86
   NADPH + H+ + (R)-3-Hydroxy-3-methyl-2-oxopentanoate → NADP + 2,3-Dihydroxy-3-methylvalerate  (cytosol)

12. (R)-2,3-Dihydroxy-3-methylpentanoate hydro-lyase, EC 4.2.1.9
   2,3-Dihydroxy-3-methylvalerate → H2O + 3MOP  (cytosol)

Subsystem: Valine, leucine and isoleucine biosynthesis